CG (cumbof/muODE): L-lysine degradation V
Organism: an organism or community that the file does not name
7 reactions and 13 genes.

1. lysine racemase (rxn00320_c0), EC 5.1.1.10, 5.1.1.5
   L-Lysine <-> D-Lysine  (cytosol)
   Genes: CP102272_1_2272

2. glutamine racemase (rxn00417_c0), EC 5.1.1.10, 5.1.1.1
   L-Glutamine <-> D-Glutamine  (cytosol)
   Genes: CP102272_1_2272 or CP102272_1_2356 or CP102272_1_2818 or CP102272_1_345 or CP102272_1_3460 or CP102272_1_3688 or CP102272_1_4278 or CP102272_1_501 or CP102272_1_5413 or CP102272_1_5432 or CP102272_1_5495 or CP102272_1_904

3. serine racemase (rxn00425_c0), EC 5.1.1.10, 5.1.1.1
   L-Serine <-> D-Serine  (cytosol)
   Genes: CP102272_1_2272 or CP102272_1_2356 or CP102272_1_2818 or CP102272_1_345 or CP102272_1_3460 or CP102272_1_3688 or CP102272_1_4278 or CP102272_1_501 or CP102272_1_5413 or CP102272_1_5432 or CP102272_1_5495 or CP102272_1_904

4. ornithine racemase (rxn00472_c0), EC 5.1.1.10, 5.1.1.1
   Ornithine <-> D-Ornithine  (cytosol)
   Genes: CP102272_1_2272 or CP102272_1_2356 or CP102272_1_2818 or CP102272_1_345 or CP102272_1_3460 or CP102272_1_3688 or CP102272_1_4278 or CP102272_1_501 or CP102272_1_5413 or CP102272_1_5432 or CP102272_1_5495 or CP102272_1_904

5. 2-Amino-3-mercaptopropionic acid racemase (rxn00652_c0), EC 5.1.1.10, 5.1.1.1
   L-Cysteine <-> D-Cysteine  (cytosol)
   Genes: CP102272_1_2272 or CP102272_1_2356 or CP102272_1_2818 or CP102272_1_345 or CP102272_1_3460 or CP102272_1_3688 or CP102272_1_4278 or CP102272_1_501 or CP102272_1_5413 or CP102272_1_5432 or CP102272_1_5495 or CP102272_1_904

6. L-2-Aminoadipate:2-oxoglutarate aminotransferase (rxn01423_c0), EC 2.6.1.39
   2-Oxoglutarate + L-2-Aminoadipate <-> L-Glutamate + 2-Oxoadipate  (cytosol)
   Genes: CP102272_1_4883

7. amino-acid racemase (rxn05955_c0), EC 5.1.1.10, 5.1.1.1
   L-Amino acid <-> D-Amino acid  (cytosol)
   Genes: CP102272_1_2272 or CP102272_1_2356 or CP102272_1_2818 or CP102272_1_345 or CP102272_1_3460 or CP102272_1_3688 or CP102272_1_4278 or CP102272_1_501 or CP102272_1_5413 or CP102272_1_5432 or CP102272_1_5495 or CP102272_1_904